Taurine and hypotaurine metabolism - Mycobacterium avium subsp. paratuberculosis E1
KEGG pathway mavi00430
Organism: Mycobacterium avium subsp. paratuberculosis E1 (Prokaryotes > Bacteria > Actinomycetota > Mycobacterium)
Projected from a reference pathway through KEGG orthologs, so not all of it need apply to this organism.
Class: Metabolism > Metabolism of other amino acids

Phosphate acetyltransferase-acetate kinase pathway, acetyl-CoA => acetate (module M00579, complete in this genome):
(1) Acetyl-CoA <=> Acetyl phosphate. Acetyl-CoA + Orthophosphate <=> CoA + Acetyl phosphate (R00230, EC 2.3.1.8). Catalysed by phosphate acetyltransferase: RC58_19865.
(2) Acetyl phosphate <=> Acetate. ATP + Acetate <=> ADP + Acetyl phosphate (R00315, EC 2.7.2.1). Catalysed by acetate kinase: RC58_19870.

Further reactions:
* L-Cysteate => Taurine. L-Cysteate <=> Taurine + CO2 (R01682, EC 4.1.1.15). Catalysed by glutamate decarboxylase: RC58_21770.
* L-Glutamate => 2-Oxoglutarate. L-Glutamate + NAD+ + H2O <=> 2-Oxoglutarate + Ammonia + NADH + H+ (R00243, EC 1.4.1.2). Catalysed by glutamate dehydrogenase: RC58_07605.
* Taurine => 5-L-Glutamyl-taurine. (5-L-Glutamyl)-peptide + Taurine <=> Peptide + 5-L-Glutamyl-taurine (R01687, EC 2.3.2.2). Catalysed by gamma-glutamyltranspeptidase / glutathione hydrolase: RC58_16170.
* L-Alanine <=> Pyruvate. L-Alanine + NAD+ + H2O <=> Pyruvate + Ammonia + NADH + H+ (R00396, EC 1.4.1.1). Catalysed by alanine dehydrogenase: RC58_04515.
* 3-Sulfino-L-alanine => Hypotaurine. 3-Sulfino-L-alanine <=> Hypotaurine + CO2 (R02466, EC 4.1.1.15). Catalysed by glutamate decarboxylase: RC58_21770.

Modules complete in this genome:
* Phosphate acetyltransferase-acetate kinase pathway, acetyl-CoA => acetate (M00579)
